Cardiolipin Biosynthesis CL(11:0/i-16:0/i-22:0/i-22:0) (SMP0262785)

Organism: Mus musculus
Category: Metabolite Pathway / Metabolic

Description
Cardiolipin (CL) is an important component of the inner mitochondrial membrane where it constitutes about 20% of the total lipid composition. It is essential for the optimal function of numerous enzymes that are involved in mitochondrial energy metabolism (Wikipedia). Cardiolipin biosynthesis occurs mainly in the mitochondria, but there also exists an alternative synthesis route for CDP-diacylglycerol that takes place in the endoplasmic reticulum. This second route may supplement this pathway. All membrane-localized enzymes are coloured dark green in the image. First, dihydroxyacetone phosphate (or glycerone phosphate) from glycolysis is used by the cytosolic enzyme glycerol-3-phosphate dehydrogenase [NAD(+)] to synthesize sn-glycerol 3-phosphate. Second, the mitochondrial outer membrane enzyme glycerol-3-phosphate acyltransferase esterifies an acyl-group to the sn-1 position of sn-glycerol 3-phosphate to form 1-acyl-sn-glycerol 3-phosphate (lysophosphatidic acid or LPA). Third, the enzyme 1-acyl-sn-glycerol-3-phosphate acyltransferase converts LPA into phosphatidic acid (PA or 1,2-diacyl-sn-glycerol 3-phosphate) by esterifying an acyl-group to the sn-2 position of the glycerol backbone. PA is then transferred to the inner mitochondrial membrane to continue cardiolipin synthesis. Fourth, magnesium-dependent phosphatidate cytidylyltransferase catalyzes the conversion of PA into CDP-diacylglycerol. Fifth, CDP-diacylglycerol--glycerol-3-phosphate 3-phosphatidyltransferase synthesizes phosphatidylglycerophosphate (PGP). Sixth, phosphatidylglycerophosphatase and protein-tyrosine phosphatase dephosphorylates PGP to form phosphatidylglycerol (PG). Last, cardiolipin synthase catalyzes the synthesis of cardiolipin by transferring a phosphatidyl group from a second CDP-diacylglycerol to PG. It requires a divalent metal cation cofactor.

References
PMID 3027100, PMID 3755721, PMID 3015943, PMID 1721057, PMID 16682971, PMID 16141072